# Cardiolipin Biosynthesis CL(16:1(9Z)/18:0/20:4(5Z,8Z,11Z,14Z)/20:3(11Z,14Z,17Z)) (SMP0209958)

Organism: Homo sapiens
Category: Metabolic

## Summary
Cardiolipin (CL) is an important component of the inner mitochondrial membrane where it constitutes about 20% of the total lipid composition. It is essential for the optimal function of numerous enzymes that are involved in mitochondrial energy metabolism (Wikipedia). Cardiolipin biosynthesis occurs mainly in the mitochondria, but there also exists an alternative synthesis route for CDP-diacylglycerol that takes place in the endoplasmic reticulum. This second route may supplement this pathway. All membrane-localized enzymes are coloured dark green in the image. First, dihydroxyacetone phosphate (or glycerone phosphate) from glycolysis is used by the cytosolic enzyme glycerol-3-phosphate dehydrogenase [NAD(+)] to synthesize sn-glycerol 3-phosphate. Second, the mitochondrial outer membrane enzyme glycerol-3-phosphate acyltransferase esterifies an acyl-group to the sn-1 position of sn-glycerol 3-phosphate to form 1-acyl-sn-glycerol 3-phosphate (lysophosphatidic acid or LPA). Third, the enzyme 1-acyl-sn-glycerol-3-phosphate acyltransferase converts LPA into phosphatidic acid (PA or 1,2-diacyl-sn-glycerol 3-phosphate) by esterifying an acyl-group to the sn-2 position of the glycerol backbone. PA is then transferred to the inner mitochondrial membrane to continue cardiolipin synthesis. Fourth, magnesium-dependent phosphatidate cytidylyltransferase catalyzes the conversion of PA into CDP-diacylglycerol. Fifth, CDP-diacylglycerol--glycerol-3-phosphate 3-phosphatidyltransferase synthesizes phosphatidylglycerophosphate (PGP). Sixth, phosphatidylglycerophosphatase and protein-tyrosine phosphatase dephosphorylates PGP to form phosphatidylglycerol (PG). Last, cardiolipin synthase catalyzes the synthesis of cardiolipin by transferring a phosphatidyl group from a second CDP-diacylglycerol to PG. It requires a divalent metal cation cofactor.

## References
PMID 16678169, PMID 21173190, PMID 22409430, PMID 18238778, PMID 16460752, PMID 24549054, PMID 7772607, PMID 14702039, PMID 17974005